Lactobacillus kalixensis DSM 16043 (Tjmoutinho/Lactobacillus): genome-scale metabolic model of Lactobacillus kalixensis DSM 16043
File 1423763.3.xml in the GitHub repository Tjmoutinho/Lactobacillus.

The model has 937 reactions, 1026 metabolites and 441 genes. Metabolites by compartment: cytosol 936, extracellular 90.
The model file names no subsystems; reactions are grouped by the subsystem or pathway that their identifiers have in BiGG, VMH, KEGG or MetaCyc, so a group may be only a fragment of its pathway.

Subsystems (reactions, genes):
- Reactions with no subsystem: 278, 197
- Transport: 93, 61
- Exchange and demand reactions: 91, 0
- Purine metabolism: 43, 33
- Pyrimidine metabolism: 35, 32
- Glycolysis / Gluconeogenesis: 18, 21
- Fatty acid biosynthesis: 18, 4
- Porphyrin and chlorophyll metabolism: 15, 2
- Pentose phosphate pathway: 14, 13
- Galactose metabolism: 13, 13
- Starch and sucrose metabolism: 12, 13
- Cysteine and methionine metabolism: 12, 10
- Glycine, serine and threonine metabolism: 12, 13
- Amino sugar and nucleotide sugar metabolism: 12, 10
- Pantothenate and CoA biosynthesis: 10, 5
- Glycerophospholipid metabolism: 9, 9
- Terpenoid backbone biosynthesis: 9, 8
- One carbon pool by folate: 8, 7
- Peptidoglycan biosynthesis: 7, 4
- Alanine, aspartate and glutamate metabolism: 7, 9
- Lysine biosynthesis: 7, 4
- Pyruvate metabolism: 7, 10
- Pentose and glucuronate interconversions: 7, 8
- Naphthalene degradation: 7, 3
- Ubiquinone and other terpenoid-quinone biosynthesis: 7, 3
- Nicotinate and nicotinamide metabolism: 7, 7
- Propanoate metabolism: 6, 7
- Vitamin B6 metabolism: 6, 4
- Fatty acid elongation: 6, 1
- Fructose and mannose metabolism: 6, 6
- Anthocyanin biosynthesis: 6, 1
- Thiamine metabolism: 6, 5
- Streptomycin biosynthesis: 5, 6
- Tryptophan metabolism: 5, 2
- Arginine and proline metabolism: 5, 3
- Sphingolipid metabolism: 4, 3
- Primary bile acid biosynthesis: 4, 1
- Atrazine degradation: 4, 3
- Retinol metabolism: 4, 3
- Valine, leucine and isoleucine degradation: 4, 2
- Tyrosine metabolism: 4, 4
- Geraniol degradation: 3, 1
- Chloroalkane and chloroalkene degradation: 3, 3
- Drug metabolism - cytochrome P450: 3, 2
- Glutathione metabolism: 3, 3
- Histidine metabolism: 3, 3
- D-Glutamine and D-glutamate metabolism: 3, 3
- Limonene and pinene degradation: 2, 1
- Methane metabolism: 2, 4
- Citrate cycle (TCA cycle): 2, 2
- Ascorbate and aldarate metabolism: 2, 2
- Taurine and hypotaurine metabolism: 2, 2
- Phenylalanine metabolism: 2, 2
- Fatty Acid Degradation: 2, 3
- Steroid biosynthesis: 2, 1
- Riboflavin metabolism: 2, 1
- Carbon fixation in photosynthetic organisms: 2, 2
- Ether lipid metabolism: 2, 1
- Polycyclic aromatic hydrocarbon degradation: 2, 1
- D-Alanine metabolism: 2, 3
- Carotenoid biosynthesis: 2, 2
- Glycerolipid metabolism: 2, 3
- Glycosphingolipid biosynthesis - ganglio series: 2, 2
- Benzoate degradation: 2, 2
- Drug metabolism - other enzymes: 2, 3
- Folate biosynthesis: 2, 1
- glycine betaine biosynthesis IV (from glycine): 2, 0
- superpathway of chorismate metabolism: 2, 0
- S-adenosyl-L-methionine cycle I: 1, 1
- homospermidine biosynthesis: 1, 1
- (aminomethyl)phosphonate degradation: 1, 1
- Tropane, piperidine and pyridine alkaloid biosynthesis: 1, 1
- beta-Alanine metabolism: 1, 1
- Phosphonate and phosphinate metabolism: 1, 1
- pyruvate fermentation to opines: 1, 2
- L-proline biosynthesis II (from arginine): 1, 2
- poly(ribitol phosphate) wall teichoic acid biosynthesis I (B. subtilis): 1, 1
- fructan biosynthesis: 1, 1
- glycerol degradation I: 1, 2
- citrate lyase activation: 1, 1
- Clavulanic acid biosynthesis: 1, 1
- Synthesis and degradation of ketone bodies: 1, 1
- Phenylalanine, tyrosine and tryptophan biosynthesis: 1, 2
- succinoglycan biosynthesis: 1, 1
- Lysine degradation: 1, 0
- Flavone and flavonol biosynthesis: 1, 1
- Butanoate metabolism: 1, 1
- rubber biosynthesis: 1, 1
- Nitrogen metabolism: 1, 1
- sophoraflavanone G biosynthesis: 1, 1
- glycerol degradation V: 1, 3
- heterolactic fermentation: 1, 1
- ATP biosynthesis: 1, 5
- Lipopolysaccharide biosynthesis: 1, 1
- superpathway of methylglyoxal degradation: 1, 3
- aerobic respiration I (cytochrome c): 1, 1
- dibenzothiophene desulfurization: 1, 1
- lactose degradation II: 1, 1
- Cyanoamino acid metabolism: 1, 1
- Metabolism of xenobiotics by cytochrome P450: 1, 2
- L-methionine salvage from L-homocysteine: 1, 1
- vicianin bioactivation: 1, 1
- L-lysine biosynthesis V: 1, 1
- C5-Branched dibasic acid metabolism: 1, 1
- sedoheptulose bisphosphate bypass: 1, 3
- Glyoxylate and dicarboxylate metabolism: 1, 2
- pentose phosphate pathway (oxidative branch) I: 1, 1
- 2'-deoxymugineic acid phytosiderophore biosynthesis: 1, 1
- superpathway of pentose and pentitol degradation: 1, 2
- enterobacterial common antigen biosynthesis: 1, 0
- L-leucine degradation I: 1, 0
- L-isoleucine degradation I: 1, 0

Biomass reaction GramPositiveBiomass auto biomass: 41.2914 ATP + 0.00793966 NAD + 0.00793966 NADP + 0.00793966 CoA + 0.00793966 FAD + 0.00793966 Pyridoxal phosphate + 0.00793966 S-Adenosyl-L-methionine + 0.261005 L-Glutamate + 0.00793966 Heme + 0.00793966 Mn2+ + 0.409331 Glycine + 0.00793966 Zn2+ + 0.267561 L-Alanine + 0.0424026 GTP + 0.323695 L-Lysine + 0.148326 L-Aspartate + 0.00793966 GSH + 0.00793966 Sulfate + 0.193398 L-Arginine + 0.0261242 CTP + 0.261005 L-Glutamine + 0.216753 L-Serine + 0.00793966 TPP + 0.00793966 Cu2+ + 0.113498 L-Methionine + 0.0282247 UTP + 0.00793966 Ca2+ + 0.0544956 L-Tryptophan + 0.176189 L-Phenylalanine + 41.257 H+ + 0.11104 L-Tyrosine + 0.056954 L-Cysteine + 0.00793966 Tetrahydrofolate + 0.00793966 Cl- + 0.34746 L-Leucine + 0.0171772 dATP + 0.00793966 Putrescine + 0.0819482 L-Histidine + 0.161028 L-Proline + 0.148326 L-Asparagine + 0.00793966 Co2+ + 0.307716 L-Valine + 0.186842 L-Threonine + 0.00793966 Calomide + 0.00793966 10-Formyltetrahydrofolate + 0.00793966 K+ + 0.00793966 Riboflavin + 0.0097 dGTP + 0.00793966 Mg + 0.00793966 Spermidine + 0.270429 L-Isoleucine + 0.00793966 5-Methyltetrahydrofolate + 0.0097 dCTP + 0.0171772 TTP + 0.00793966 Siroheme + 0.00180606 Bactoprenyl diphosphate + 0.00793966 Fe2+ + 0.00793966 fe3 + 0.00180606 tcam + 0.00793966 ACP + 0.00793966 2-Demethylmenaquinone 8 + 0.00793966 Menaquinone 8 + 0.00858713 phosphatidylethanolamine dioctadecanoyl + 0.00858713 Phosphatidylglycerol dioctadecanoyl + 0.00793966 Ubiquinone-8 + 0.00180606 Peptidoglycan polymer (n subunits) + 0.00180606 glycerol teichoic acid (n=45), linked, unsubstituted + 0.00180606 glycerol teichoic acid (n=45), linked, D-ala substituted + 0.00180606 glycerol teichoic acid (n=45), linked, glucose substituted + 0.00858713 Diisoheptadecanoylphosphatidylethanolamine + 0.00858713 Dianteisoheptadecanoylphosphatidylethanolamine + 0.00858713 Diisoheptadecanoylphosphatidylglycerol + 0.00858713 Dianteisoheptadecanoylphosphatidylglycerol + 0.00180606 Stearoyllipoteichoic acid (n=24), linked, unsubstituted + 0.00180606 Isoheptadecanoyllipoteichoic acid (n=24), linked, unsubstituted + 0.00180606 Anteisoheptadecanoyllipoteichoic acid (n=24), linked, unsubstituted + 0.00180606 Stearoyllipoteichoic acid (n=24), linked, glucose substituted + 0.00180606 Isoheptadecanoyllipoteichoic acid (n=24), linked, glucose substituted + 0.00180606 Anteisoheptadecanoyllipoteichoic acid (n=24), linked, glucose substituted + 0.00180606 Stearoyllipoteichoic acid (n=24), linked, N-acetyl-D-glucosamine + 0.00180606 Isoheptadecanoyllipoteichoic acid (n=24), linked, N-acetyl-D-glucosamine + 0.00180606 Anteisoheptadecanoyllipoteichoic acid (n=24), linked, N-acetyl-D-glucosamine + 0.00180606 Stearoyllipoteichoic acid (n=24), linked, D-alanine substituted + 0.00180606 Isoheptadecanoyllipoteichoic acid (n=24), linked, D-alanine substituted + 0.00180606 Anteisoheptadecanoyllipoteichoic acid (n=24), linked, D-alanine substituted + 0.00858713 Stearoylcardiolipin (B. subtilis) + 0.00858713 Isoheptadecanoylcardiolipin (B. subtilis) + 0.00858713 Anteisoheptadecanoylcardiolipin (B. subtilis) + Protein biosynthesis + DNA replication + RNA transcription => 45.354 H2O + 41.257 ADP + 41.2491 Phosphate + 0.184901 PPi + 0.00793966 Dimethylbenzimidazole + 0.00793966 Cobinamide + Biomass + 0.00793966 apo-ACP + 0.00722423 Peptidoglycan polymer (n-1 subunits)